2572075.3 (emmamglass/Bacterial_Pathogens_GENRE_Database): Purine metabolism
Organism: Campylobacter jejuni
74 reactions and 78 genes.
The model file names no subsystems; reactions are grouped by the subsystem or pathway that their identifiers have in BiGG, VMH, KEGG or MetaCyc, so a group may be only a fragment of its pathway.
Identifiers like kba:A0U89_01885 are KEGG genes, often of other species, which seem to stand in for this genome's matching genes.

1. Bis(5'-Adenosyl)-Triphosphatase (rxn35437_c), EC 3.6.1.29
   ApppA + H2O -> ADP + AMP + H+  (cytosol)
   Genes: kba:A0U89_01885

2. Deoxyadenosine 5'-Triphosphate:Dna Deoxynucleotidyltransferase (Dna-Directed) (rxn05816_c), EC 2.7.7.7
   PPi -> dATP  (cytosol)
   Genes: cjj:CJJ81176_0612 or sti:Sthe_0940 or rag:B739_1498 or cjs:CJS3_0325 or cjm:CJM1_0002 or neq:NEQ068 or rgn:RGna_12450 or cje:Cj0452 or cpo:COPRO5265_0458 or tsu:Tresu_0136 or cjer:H730_04500 or cjp:A911_05605 or cjer:H730_04030

3. Dadp Phosphotransferase (rxn31847_c), EC 2.7.4.6
   dADP + ATP <-> ADP + dATP  (cytosol)
   Genes: cju:C8J_0309

4. dATP:pyruvate 2-O-phosphotransferase (rxn35439_c), EC 2.7.1.40
   Phosphoenolpyruvate + H+ + dADP <-> Pyruvate + dATP  (cytosol)
   Genes: cje:Cj0392c

5. GTP:pyruvate 2-O-phosphotransferase (rxn35442_c), EC 2.7.1.40
   GDP + Phosphoenolpyruvate + H+ <-> Pyruvate + GTP  (cytosol)
   Genes: cje:Cj0392c

6. dATP:pyruvate O2-phosphotransferase (rxn35430_c), EC 2.7.1.40
   Phosphoenolpyruvate + H+ + dGDP <-> Pyruvate + dGTP  (cytosol)
   Genes: cje:Cj0392c

7. Dgdp Phosphotransferase (rxn33383_c), EC 2.7.4.6
   dGDP + ATP <-> ADP + dGTP  (cytosol)
   Genes: cju:C8J_0309

8. 2'-Deoxyguanosine 5'-triphosphate diphosphohydrolase (rxn32974_c), EC 3.6.1.-, 3.6.1.19
   H2O + dGTP -> PPi + 2 H+ + dGMP  (cytosol)
   Genes: cjn:ICDCCJ07001_1310

9. 2'-Deoxyguanosine 5'-monophosphate phosphohydrolase (rxn32378_c), EC 3.1.3.5
   dGMP + H2O -> Deoxyguanosine + Phosphate  (cytosol)
   Genes: fsa:C5Q98_00870 or cje:Cj0293

10. Dgmp Phosphotransferase (rxn32939_c), EC 2.7.4.12, 2.7.4.8
   ATP + H+ + dGMP <-> ADP + dGDP  (cytosol)
   Genes: cje:Cj1177c

11. 2'-Deoxyguanosine 5'-diphosphate:oxidized-thioredoxin (rxn30429_c), EC 1.17.4.1
   GDP + trdrd <-> H2O + dGDP + trdox  (cytosol)
   Genes: cjer:H730_01455 or cjp:A911_00115

12. 2'-Deoxyadenosine 5'-diphosphate:oxidized-thioredoxin (rxn30428_c), EC 1.17.4.1
   ADP + trdrd <-> H2O + dADP + trdox  (cytosol)
   Genes: cjer:H730_01455 or cjp:A911_00115

13. Atp:Damp Phosphotransferase (rxn32473_c), EC 2.7.4.11, 2.7.4.3
   ATP + H+ + dAMP <-> ADP + dADP  (cytosol)
   Genes: cjp:A911_03120

14. Deoxyguanosine 5'-Triphosphate:Dna Deoxynucleotidyltransferase (Dna-Directed) (rxn05817_c), EC 2.7.7.7
   PPi -> dGTP  (cytosol)
   Genes: cjj:CJJ81176_0612 or sti:Sthe_0940 or rag:B739_1498 or cjs:CJS3_0325 or cjm:CJM1_0002 or neq:NEQ068 or rgn:RGna_12450 or cje:Cj0452 or cpo:COPRO5265_0458 or tsu:Tresu_0136 or cjer:H730_04500 or cjp:A911_05605 or cjer:H730_04030

15. Sulfate Adenylyltransferase (rxn33490_c), EC 2.7.7.4
   APS + PPi -> Sulfate + ATP  (cytosol)
   Genes: taz:TREAZ_1731 or pmob:HG718_01310 or ahu:A6A40_03165 or cad:Curi_c25190 or bju:BJ6T_83700 or cjs:CJS3_1690 or ccoi:YSU_00810 or ant:Arnit_3091

16. Adenylylsulfate Kinase (rxn27688_c), EC 2.7.1.25
   ATP + APS <-> 3-phosphoadenylylsulfate + ADP + H+  (cytosol)
   Genes: taz:TREAZ_1731 or pmob:HG718_01310 or ahu:A6A40_03165 or cad:Curi_c25190 or bju:BJ6T_83700 or ave:Arcve_1017

17. Adenylate Cyclase, Nucleus (rxn35429_c), EC 4.6.1.1
   ATP -> cAMP + PPi + H+  (cytosol)
   Genes: lep:Lepto7376_4199 or dto:TOL2_C40630 or sulr:B649_05835 or ter:Tery_3412 or len:LEP3755_10520 or fpf:DCC35_19885

18. Adenosine 3',5'-Phosphate 5'-Nucleotidohydrolase, Nucleus (rxn35432_c), EC 3.1.4.17, 3.1.4.53
   H2O + cAMP -> AMP + H+  (cytosol)
   Genes: nbv:T478_0418

19. Guanylate Cyclase, Nucleus (rxn35443_c), EC 4.6.1.1, 4.6.1.2
   GTP -> cGMP + PPi + H+  (cytosol)
   Genes: lep:Lepto7376_4199 or dto:TOL2_C40630 or sulr:B649_05835 or ter:Tery_3412 or len:LEP3755_10520 or fpf:DCC35_19885

20. Glutamine Ribosylpyrophosphate 5-Phosphate Amidotransferase (rxn28100_c), EC 2.4.2.14
   H2O + L-Glutamine + PRPP -> 5-Phosphoribosylamine + PPi + L-Glutamate + H+  (cytosol)
   Genes: cje:Cj0196c

21. Phosphoribosylglycinamide Synthetase (rxn27916_c), EC 6.3.4.13
   ATP + Glycine + 5-Phosphoribosylamine -> ADP + Phosphate + H+ + GAR  (cytosol)
   Genes: cje:Cj1250

22. Phosphoribosylglycinamide Formyltransferase (rxn32750_c), EC 2.1.2.2
   10-Formyltetrahydrofolate + GAR <-> H+ + Tetrahydrofolate + N-Formyl-GAR  (cytosol)
   Genes: cji:CJSA_0177

23. 10-Formyltetrahydrofolate:5'-phosphoribosyl-5-amino-4- (rxn27692_c), EC 2.1.2.3
   10-Formyltetrahydrofolate + AICAR <-> FAICAR + Tetrahydrofolate  (cytosol)
   Genes: cjs:CJS3_0997

24. IMP 1,2-hydrolase (decyclizing) (rxn30710_c), EC 2.1.2.3, 3.5.4.10
   FAICAR -> H2O + IMP  (cytosol)
   Genes: cjs:CJS3_0997

25. IMP dehydrogenase (rxn27944_c), EC 1.1.1.205
   IMP + H2O + NAD <-> XMP + NADH + H+  (cytosol)
   Genes: cju:C8J_0999 or net:Neut_2250

26. Xanthosine 5'-Phosphate Phosphohydrolase (rxn33762_c), EC 3.1.3.5
   H2O + XMP -> Xanthosine + Phosphate  (cytosol)
   Genes: cje:Cj0293

27. RXN0-363 (rxn32246_c), EC 3.2.2.1, 3.2.2.8
   H2O + Xanthosine <-> D-Ribose + XAN  (cytosol)
   Genes: cln:UPTC3659_1553

28. Xmp:Pyrophosphate Phosphoribosyltransferase (rxn33365_c), EC 2.4.2.22, 2.4.2.8
   PRPP + XAN -> PPi + H+ + XMP  (cytosol)
   Genes: cje:Cj1370

29. Gmp Synthetase (rxn27919_c), EC 6.3.4.1, 6.3.5.2
   ATP + NH3 + XMP -> PPi + AMP + 3 H+ + GMP  (cytosol)
   Genes: cjj:CJJ81176_1264

30. 5'-AMP nucleotidase (rxn30908_c), EC 3.1.3.5
   GMP + H2O <-> Guanosine + Phosphate  (cytosol)
   Genes: cje:Cj0293

31. Guanosine ribohydrolase (rxn15229_c), EC 3.2.2.1
   H2O + Guanosine <-> Guanine + beta-D-Ribofuranose  (cytosol)
   Genes: cln:UPTC3659_1553

32. Diphosphate 5-Phospho-Alpha-D-Ribosyltransferase (rxn32386_c), EC 2.4.2.22, 2.4.2.7, 2.4.2.8
   PRPP + Guanine -> PPi + H+ + GMP  (cytosol)
   Genes: cjp:A911_04480 or syf:Synpcc7942_2454 or cje:Cj1370

33. Guanylate Kinase (rxn32176_c), EC 2.7.4.8
   ATP + H+ + GMP <-> ADP + GDP  (cytosol)
   Genes: cje:Cj1177c

34. Inosinase (rxn37600_c), EC 3.2.2.1, 3.2.2.2
   H2O + Inosine <-> HYXN + beta-D-Ribofuranose  (cytosol)
   Genes: cln:UPTC3659_1553

35. N-Ribosyladenine Ribohydrolase (rxn37586_c), EC 3.2.2.1, 3.2.2.7
   H2O + Adenosine <-> Adenine + beta-D-Ribofuranose  (cytosol)
   Genes: cln:UPTC3659_1553

36. ADENPRIBOSYLTRAN-RXN (rxn38024_c), EC 2.4.2.7, 2.4.2.8
   PRPP + Adenine -> PPi + AMP + H+  (cytosol)
   Genes: cjp:A911_04480 or syf:Synpcc7942_2454

37. Amp Phosphoribohydrolase (rxn15018_c), EC 3.2.2.4
   H2O + AMP <-> alpha-D-Ribose 5-phosphate + Adenine  (cytosol)
   Genes: gni:GNIT_2476

38. GMP synthase (rxn38134_c), EC 6.3.5.2
   H2O + ATP + L-Glutamine + XMP -> PPi + AMP + L-Glutamate + 3 H+ + GMP  (cytosol)
   Genes: cjj:CJJ81176_1264

39. 5'-AMP nucleotidase (rxn30907_c), EC 3.1.3.5, 3.1.3.99
   H2O + IMP <-> Inosine + Phosphate  (cytosol)
   Genes: cje:Cj0293

40. ADENYLOSUCCINATE-SYNTHASE-RXN (rxn27686_c), EC 6.3.4.4
   GTP + L-Aspartate + IMP -> Phosphate + GDP + 2 H+ + Adenylosuccinate  (cytosol)
   Genes: cjj:CJJ81176_1490

41. 6-N-(1,2-dicarboxyethyl)AMP AMP-lyase (rxn27708_c), EC 4.3.2.2
   Adenylosuccinate <-> AMP + Fumarate  (cytosol)
   Genes: cje:Cj1394 or cjp:A911_00110

42. 6-N-(1,2-Dicarboxyethyl)Amp Amp-Lyase (rxn35698_c), EC 4.3.2.2
   SAICAR <-> Fumarate + AICAR  (cytosol)
   Genes: cje:Cj1394 or cjp:A911_00110

43. Phosphoribosylformylglycinamidine Synthase (rxn32174_c), EC 6.3.5.3
   H2O + ATP + L-Glutamine + N-Formyl-GAR -> ADP + Phosphate + L-Glutamate + H+ + 5'-Phosphoribosylformylglycinamidine  (cytosol)
   Genes: taci:TDSAC_1210 or tnr:Thena_1233

44. Phosphoribosylformylglycinamidine Cyclo-Ligase (rxn32851_c), EC 6.3.3.1
   5'-Phosphoribosylformylglycinamidine + ATP <-> ADP + Phosphate + H+ + AIR  (cytosol)
   Genes: cje:Cj1529c

45. 2'-Deoxyadenosine 5'-monophosphate phosphohydrolase (rxn33474_c), EC 3.1.3.5
   dAMP + H2O -> Deoxyadenosine + Phosphate  (cytosol)
   Genes: fsa:C5Q98_00870 or cje:Cj0293

46. 3.6.4.9-RXN (rxn38233_c), EC 3.6.1.15, 3.6.1.3, 3.6.1.5
   H2O + ATP -> ADP + Phosphate + H+  (cytosol)
   Genes: cjp:A911_05595 or cpas:Clopa_3989 or aaxa:NCTC10138_00241 or cje:Cj1161c or aft:BBF96_01750

47. 5'-Nucleotidase (rxn31973_c), EC 3.1.3.5
   H2O + AMP -> Adenosine + Phosphate  (cytosol)
   Genes: cje:Cj0293

48. Gtp Diphosphokinase (rxn33193_c), EC 2.7.6.5
   ATP + GTP <-> AMP + 2 H+ + Guanosine 5'-triphosphate,3'-diphosphate  (cytosol)
   Genes: cju:C8J_1216

49. Guanosine-5'-Triphosphate,3'-Diphosphate Pyrophosphatase (rxn33412_c), EC 3.6.1.11, 3.6.1.40
   Guanosine 5'-triphosphate,3'-diphosphate + H2O -> Guanosine 3',5'-bis(diphosphate) + Phosphate + H+  (cytosol)
   Genes: cje:Cj1237c or cji:CJSA_0327

50. Guanosine-3',5'-bis(diphosphate) 3'-pyrophosphohydrolase (rxn33062_c), EC 3.1.7.2
   H2O + Guanosine 3',5'-bis(diphosphate) -> GDP + PPi  (cytosol)
   Genes: cju:C8J_1216

51. Hydroxyisourate Hydrolase (rxn35444_c), EC 3.5.2.17
   5-Hydroxyisourate + H2O <-> 5-Hydroxy-2-oxo-4-ureido-2,5-dihydro-1H-imidazole-5-carboxylate + H+  (cytosol)
   Genes: cje:Cj0715

52. APS:ATP adenylyltransferase (rxn35431_c), EC 2.7.7.53
   ATP + APS -> AppppA + Sulfate + H+  (cytosol)
   Genes: cjn:ICDCCJ07001_451 or mets:DK389_12320

53. P1,P4-Bis(5'-Adenosyl)-Tetraphosphate Adenylohydrolase (rxn00133_c), EC 3.6.1.17, 3.6.1.61
   H2O + AppppA <-> ATP + AMP + H+  (cytosol)
   Genes: nox:C5F49_07400

54. Bis(5'-Nucleosyl)-Tetraphosphatase (Symmetrical) (rxn35438_c), EC 3.6.1.41
   H2O + AppppA <-> 2 ADP  (cytosol)
   Genes: agu:AS4_07790

55. ADP:ATP adenylyltransferase (rxn35428_c), EC 2.7.7.53
   ATP + ADP -> Phosphate + H+ + AppppA  (cytosol)
   Genes: cjn:ICDCCJ07001_451 or mets:DK389_12320

56. ATP:IDP phosphotransferase (rxn33573_c), EC 2.7.4.6
   IDP + ATP <-> ITP + ADP  (cytosol)
   Genes: cju:C8J_0309

57. Inosine 5'-triphosphate pyrophosphohydrolase (rxn32148_c), EC 3.6.1.-, 3.6.1.19, 3.6.1.8
   H2O + ITP -> PPi + 2 H+ + IMP  (cytosol)
   Genes: cjn:ICDCCJ07001_1310

58. ATP:ADP phosphatransferase (rxn14393_c)
   ->
   Genes: cju:C8J_0309 Closed in the default model.

59. Gdp Phosphotransferase (rxn33024_c), EC 2.7.4.6
   ATP + GDP <-> ADP + GTP  (cytosol)
   Genes: cju:C8J_0309

60. Atp:Didp Phosphotransferase (rxn02517_c), EC 2.7.4.6
   dIDP + ATP <-> dITP + ADP  (cytosol)
   Genes: cju:C8J_0309

61. 2'-Deoxyinosine-5'-triphosphate pyrophosphohydrolase (rxn02518_c), EC 3.6.1.-, 3.6.1.19
   H2O + dITP -> dIMP + PPi + 2 H+  (cytosol)
   Genes: cjn:ICDCCJ07001_1310

62. P1,P4-Bis(5'-nucleosyl)-tetraphosphate nucleotidohydrolase (rxn02020_c), EC 3.6.1.17
   XppppX + H2O -> XTP + H+ + XMP  (cytosol)
   Genes: nox:C5F49_07400

63. XTP pyrophosphohydrolase (rxn01962_c), EC 3.6.1.-, 3.6.1.19, 3.6.1.66
   XTP + H2O -> PPi + 2 H+ + XMP  (cytosol)
   Genes: cjn:ICDCCJ07001_1310

64. Bis(5'-Nucleosyl)-Tetraphosphatase (Asymmetrical) (rxn32324_c), EC 3.6.1.17
   GppppG + H2O -> GTP + H+ + GMP  (cytosol)
   Genes: nox:C5F49_07400

65. Polyribonucleotide:Phosphate Guanylyltransferase (rxn05844_c), EC 2.7.7.8
   Phosphate -> GDP  (cytosol)
   Genes: cjp:A911_06090

66. Polyribonucleotide:Phosphate Adenylyltransferase (rxn05842_c), EC 2.7.7.8
   Phosphate -> ADP  (cytosol)
   Genes: cjp:A911_06090

67. AMP polynucleotidylexotransferase (rxn38266_c), EC 2.7.7.19, 2.7.7.48, 2.7.7.6
   PPi -> ATP  (cytosol)
   Genes: cje:Cj0479 or cje:Cj0478 or cje:Cj1273c or cje:Cj1595

68. Gtp:Rna Guanylyltransferase (Dna-Directed) (rxn05846_c), EC 2.7.7.48, 2.7.7.6
   PPi -> GTP  (cytosol)
   Genes: cje:Cj0479 or cje:Cj0478 or cje:Cj1273c or cje:Cj1595

69. 1-(5'-Phosphoribosyl)-5-Amino-4-Imidazolecarboxamide:Pyrophosphate Phosphoribosyltransferase (rxn03039_c), EC 2.4.2.7
   5-Amino-4-imidazolecarboxyamide + PRPP -> AICAR + PPi + H+  (cytosol)
   Genes: cjp:A911_04480 or syf:Synpcc7942_2454

70. GTP diphosphohydrolase (diphosphate-forming) (rxn33568_c), EC 3.6.1.19, 3.6.1.8
   H2O + GTP -> PPi + 2 H+ + GMP  (cytosol)
   Genes: cjn:ICDCCJ07001_1310

71. Adp-Ribose Pyrophosphatase (rxn28560_c), EC 3.6.1.-, 3.6.1.13, 3.6.1.21
   ADPribose + H2O -> AMP + 2 H+ + ribose-5-phosphate  (cytosol)
   Genes: fgi:OP10G_3799

72. 5-carboxyamino-1-(5-phospho-D-ribosyl)imidazole carboxymutase (rxn05115_c), EC 5.4.99.18
   5'-Phosphoribosyl-4-carboxy-5-aminoimidazole -> 5-phosphoribosyl-5-carboxyaminoimidazole + H+  (cytosol)
   Genes: cjq:UC78_0677

73. Phosphoribosylaminoimidazole-Succinocarboxamide Synthetase (rxn37546_c), EC 6.3.2.6
   ATP + L-Aspartate + 5'-Phosphoribosyl-4-carboxy-5-aminoimidazole -> ADP + Phosphate + 2 H+ + SAICAR  (cytosol)
   Genes: cje:Cj0512

74. Adenylokinase (rxn27685_c), EC 2.7.4.3
   ATP + AMP + H+ <-> 2 ADP  (cytosol)
   Genes: cjp:A911_03120

Genes: kba:A0U89_01885, cjj:CJJ81176_0612, sti:Sthe_0940, rag:B739_1498, cjs:CJS3_0325, cjm:CJM1_0002, neq:NEQ068, rgn:RGna_12450, cje:Cj0452, cpo:COPRO5265_0458, tsu:Tresu_0136, cjer:H730_04500, cjp:A911_05605, cjer:H730_04030, taz:TREAZ_1731, pmob:HG718_01310, ahu:A6A40_03165, cad:Curi_c25190, bju:BJ6T_83700, cjs:CJS3_1690, ccoi:YSU_00810, ant:Arnit_3091, ave:Arcve_1017, lep:Lepto7376_4199, dto:TOL2_C40630, sulr:B649_05835, ter:Tery_3412, len:LEP3755_10520, fpf:DCC35_19885, cje:Cj1237c, cji:CJSA_0327, cje:Cj0196c, fsa:C5Q98_00870, cje:Cj0293, cjp:A911_05595, cpas:Clopa_3989, aaxa:NCTC10138_00241, cje:Cj1161c, aft:BBF96_01750, cju:C8J_0999, net:Neut_2250, cji:CJSA_0177, cju:C8J_1216, cje:Cj0715, cjn:ICDCCJ07001_451, mets:DK389_12320, cju:C8J_0309, nox:C5F49_07400, cjp:A911_06090, agu:AS4_07790, cjs:CJS3_0997, cje:Cj0479, cje:Cj0478, cje:Cj1273c, cje:Cj1595, cjj:CJJ81176_1264, cln:UPTC3659_1553, cjer:H730_01455, cjp:A911_00115, cjp:A911_04480, syf:Synpcc7942_2454, cje:Cj1370, cje:Cj1394, cjp:A911_00110, cje:Cj1177c, cje:Cj0392c, cjn:ICDCCJ07001_1310, gni:GNIT_2476, fgi:OP10G_3799, cjq:UC78_0677, cje:Cj1529c, cje:Cj0512, cjp:A911_03120, cje:Cj1250, nbv:T478_0418, cjj:CJJ81176_1490, taci:TDSAC_1210, tnr:Thena_1233